Path2Models BMID000000141175: genome-scale metabolic model of Listeria seeligeri serovar 1/2b (strain ATCC 35967 / DSM 20751 / CIP 100100 / SLCC 3954)
Generated automatically from KEGG and MetaCyc with the SuBliMinaL Toolbox for the Path2Models project (PMID 24180668). The file also holds 1545 placeholder transport steps without genes, one for each metabolite, which are not listed.

The model has 1525 reactions, 3029 metabolites and 1271 genes. Metabolites by compartment: intracellular 1498, extracellular 1498, biomass 33.
The model assigns no subsystems; reactions are grouped by the KEGG pathway of their KEGG reaction, so a group may be only a fragment of its pathway. Arrows are two-way because the pipeline did not curate directions.

Subsystems (reactions, genes):
- Reactions with no subsystem: 567, 404
- Purine metabolism: 89, 101
- Pyrimidine metabolism: 71, 74
- Porphyrin and chlorophyll metabolism: 51, 55
- Fatty acid biosynthesis: 43, 13
- Glycolysis / Gluconeogenesis: 42, 90
- Pyruvate metabolism: 38, 61
- Cysteine and methionine metabolism: 35, 44
- Amino sugar and nucleotide sugar metabolism: 32, 55
- Arginine and proline metabolism: 31, 46
- Phenylalanine, tyrosine and tryptophan biosynthesis: 29, 39
- Alanine, aspartate and glutamate metabolism: 27, 45
- One carbon pool by folate: 27, 22
- Aminoacyl-tRNA biosynthesis: 26, 37
- Glycine, serine and threonine metabolism: 25, 55
- Methane metabolism: 24, 68
- Carbon fixation pathways in prokaryotes: 24, 41
- Valine, leucine and isoleucine biosynthesis: 24, 21
- Folate biosynthesis: 24, 18
- Pentose phosphate pathway: 23, 47
- Glycerophospholipid metabolism: 23, 25
- Nicotinate and nicotinamide metabolism: 22, 26
- Citrate cycle (TCA cycle): 21, 25
- Valine, leucine and isoleucine degradation: 21, 15
- Terpenoid backbone biosynthesis: 21, 33
- Carbon fixation in photosynthetic organisms: 20, 42
- Starch and sucrose metabolism: 20, 23
- Pantothenate and CoA biosynthesis: 20, 33
- Fructose and mannose metabolism: 19, 49
- Ubiquinone and other terpenoid-quinone biosynthesis: 19, 17
- Lysine biosynthesis: 18, 31
- Propanoate metabolism: 17, 28
- Butanoate metabolism: 16, 30
- Glyoxylate and dicarboxylate metabolism: 15, 23
- Galactose metabolism: 14, 18
- Peptidoglycan biosynthesis: 14, 21
- Glycerolipid metabolism: 13, 25
- Inositol phosphate metabolism: 12, 13
- Glutathione metabolism: 11, 12
- Benzoate degradation: 10, 13
- Histidine metabolism: 10, 19
- Biotin metabolism: 10, 6
- Cyanoamino acid metabolism: 9, 22
- Nitrogen metabolism: 9, 13
- Selenocompound metabolism: 9, 13
- Thiamine metabolism: 9, 9
- Vitamin B6 metabolism: 9, 5
- Tryptophan metabolism: 8, 8
- Tyrosine metabolism: 8, 11
- Phenylalanine metabolism: 8, 14
- Streptomycin biosynthesis: 8, 13
- Pentose and glucuronate interconversions: 7, 13
- Aminobenzoate degradation: 7, 4
- Taurine and hypotaurine metabolism: 6, 12
- D-Glutamine and D-glutamate metabolism: 6, 17
- Biosynthesis of unsaturated fatty acids: 5, 6
- C5-Branched dibasic acid metabolism: 5, 10
- Tropane, piperidine and pyridine alkaloid biosynthesis: 5, 6
- Riboflavin metabolism: 5, 7
- Fatty acid degradation: 4, 7
- Lysine degradation: 4, 3
- beta-Alanine metabolism: 4, 6
- Phosphonate and phosphinate metabolism: 4, 3
- D-Alanine metabolism: 4, 9
- Polyketide sugar unit biosynthesis: 4, 8
- Carotenoid biosynthesis: 4, 1
- Biosynthesis of siderophore group nonribosomal peptides: 3, 3
- Sulfur metabolism: 3, 5
- Glucosinolate biosynthesis: 3, 2
- Xylene degradation: 3, 4
- D-Arginine and D-ornithine metabolism: 3, 1
- Butirosin and neomycin biosynthesis: 3, 5
- Arachidonic acid metabolism: 3, 2
- Chloroalkane and chloroalkene degradation: 3, 5
- Ascorbate and aldarate metabolism: 2, 4
- Synthesis and degradation of ketone bodies: 2, 2
- Novobiocin biosynthesis: 2, 3
- Isoquinoline alkaloid biosynthesis: 2, 2
- Styrene degradation: 2, 3
- Dioxin degradation: 2, 3
- Naphthalene degradation: 2, 1
- Lipoic acid metabolism: 2, 4
- Primary bile acid biosynthesis: 2, 2
- Ether lipid metabolism: 2, 1
- Phenylpropanoid biosynthesis: 2, 4
- Fatty acid elongation: 1, 1
- Benzoxazinoid biosynthesis: 1, 3
- Biosynthesis of vancomycin group antibiotics: 1, 2
- Tetracycline biosynthesis: 1, 4
- Aflatoxin biosynthesis: 1, 4
- Biosynthesis of type II polyketide products: 1, 3
- Zeatin biosynthesis: 1, 1
- N-Glycan biosynthesis: 1, 1
- Penicillin and cephalosporin biosynthesis: 1, 1
- Biosynthesis of ansamycins: 1, 1
- Ethylbenzene degradation: 1, 1
- Chlorocyclohexane and chlorobenzene degradation: 1, 4
- Retinol metabolism: 1, 3
- Polycyclic aromatic hydrocarbon degradation: 1, 0

Biomass reaction BIOMASS_REACTION: glycine + L-tyrosine zwitterion + L-aspartate(1-) + L-lysinium(1+) + L-threonine zwitterion + L-isoleucine zwitterion + L-leucine zwitterion + L-valine zwitterion + L-argininium(1+) + L-asparagine zwitterion + glutamate(1-) + L-glutamine zwitterion + L-proline + L-histidine zwitterion + L-alanine zwitterion + L-serine + L-cysteine zwitterion + L-methionine zwitterion + L-phenylalanine + L-tryptophan zwitterion + AMP + GMP(3-) + CMP + UMP(2-) + dAMP + dGMP(2-) + dCMP(2-) + dTMP + glycogen + ATP => ADP + phosphate + biomass